1338035.3 (emmamglass/Bacterial_Pathogens_GENRE_Database): Glucosinolate biosynthesis
Organism: Campylobacter jejuni 32488
6 reactions and 1 gene.
The model file names no subsystems; reactions are grouped by the subsystem or pathway that their identifiers have in BiGG, VMH, KEGG or MetaCyc, so a group may be only a fragment of its pathway.

1. 2-(2'-methylthio)ethylmalate hydroxymutase, EC 5.4.4.-
   2-(2'-Methylthio)ethylmalate <=> 3-(2'-Methylthio)ethylmalate  (cytosol)
   Genes: cje:Cj1717c

2. 2-(3'-methylthio)heptylmalate hydroxymutase, EC 5.4.4.-
   2-(7'-Methylthio)heptylmalate <=> 3-(7'-Methylthio)heptylmalate  (cytosol)
   Genes: cje:Cj1717c

3. 2-(3'-methylthio)butylmalate hydroxymutase, EC 5.4.4.-
   2-(4'-Methylthio)butylmalate <=> 3-(4'-Methylthio)butylmalate  (cytosol)
   Genes: cje:Cj1717c

4. 2-(3'-methylthio)pentylmalate hydroxymutase, EC 5.4.4.-
   2-(5'-Methylthio)pentylmalate <=> 3-(5'-Methylthio)pentylmalate  (cytosol)
   Genes: cje:Cj1717c

5. 2-(3'-methylthio)hexylmalate hydroxymutase, EC 5.4.4.-
   2-(6'-Methylthio)hexylmalate <=> 3-(6'-Methylthio)hexylmalate  (cytosol)
   Genes: cje:Cj1717c

6. 2-(3'-methylthio)propylmalate hydroxymutase, EC 5.4.4.-
   2-(3'-Methylthio)propylmalate <=> 3-(3'-Methylthio)propylmalate  (cytosol)
   Genes: cje:Cj1717c